Citric Acid Cycle in an organism or community that the file does not name
Subsystem of SRR9220197.asm1 (Gibbons-Lab/2021_microbiome_course_data), a genome-scale metabolic model of an organism or community that the file does not name. It holds 12 reactions and 14 genes.
The model file names no subsystems; reactions are grouped by the subsystem or pathway that their identifiers have in BiGG, VMH, KEGG or MetaCyc, so a group may be only a fragment of its pathway.

1. FRD, EC 1.3.5.1
   Flavin adenine dinucleotide reduced + Fumarate → Flavin adenine dinucleotide oxidized + Succinate  (cytosol)
   Genes: k141_21_419 or (k141_21_419 and k141_21_420)

2. Succinyl-CoA synthetase (ADP-forming), EC 6.2.1.5
   ATP + Coenzyme A + Succinate ⇌ ADP + Phosphate + Succinyl-CoA  (cytosol)
   Genes: k141_21_127 and k141_21_128

3. Fumarate reductase
   Fumarate + Menaquinol 8 → Menaquinone 8 + Succinate  (cytosol)
   Genes: k141_21_419 or (k141_21_419 and k141_21_420)

4. Fumarate reductase, EC 1.3.99.1
   2-Demethylmenaquinol 8 + Fumarate → 2-Demethylmenaquinone 8 + Succinate  (cytosol)
   Genes: k141_21_419 or (k141_21_419 and k141_21_420)

5. Malate dehydrogenase, EC 1.1.1.299, 1.1.1.37
   L-Malate + Nicotinamide adenine dinucleotide ⇌ H+ + Nicotinamide adenine dinucleotide - reduced + Oxaloacetate  (cytosol)
   Genes: k141_49_143 or k141_62_444

6. Citrate synthase, EC 2.3.3.1, 2.3.3.16, 2.3.3.3
   Acetyl-CoA + H2O + Oxaloacetate → Citrate + Coenzyme A + H+  (cytosol)
   Genes: k141_64_34

7. Aconitate hydratase, EC 4.2.1.3
   Citrate ⇌ Isocitrate  (cytosol)
   Genes: k141_49_80 or k141_62_264 or (k141_62_264 and k141_62_265)

8. Aconitase (half-reaction B, Isocitrate hydro-lyase), EC 4.2.1.3
   Cis-Aconitate + H2O ⇌ Isocitrate  (cytosol)
   Genes: k141_49_80 or k141_62_264

9. Isocitrate dehydrogenase (NADP), EC 1.1.1.42
   Isocitrate + Nicotinamide adenine dinucleotide phosphate ⇌ 2-Oxoglutarate + CO2 + Nicotinamide adenine dinucleotide phosphate - reduced  (cytosol)
   Genes: k141_21_216 or k141_60_91

10. 2-Oxogluterate dehydrogenase, EC 1.2.1.52, 1.2.4.2, 1.8.1.4, 2.3.1.61
   2-Oxoglutarate + Coenzyme A + Nicotinamide adenine dinucleotide → CO2 + Nicotinamide adenine dinucleotide - reduced + Succinyl-CoA  (cytosol)
   Genes: k141_21_37

11. Aconitase (half-reaction A, Citrate hydro-lyase), EC 4.2.1.3
   Citrate ⇌ Cis-Aconitate + H2O  (cytosol)
   Genes: k141_49_80 or k141_62_264

12. Succinate dehydrogenase, EC 1.3.5.1
   Flavin adenine dinucleotide reduced + Fumarate → Flavin adenine dinucleotide oxidized + Succinate  (cytosol)
   Genes: k141_21_419 or k141_60_86 or (k141_21_419 and k141_21_420)

Genes: k141_49_80, k141_62_264, k141_62_265, k141_21_37, k141_64_34, k141_21_419, k141_21_420, k141_21_216, k141_60_91, k141_49_143, k141_62_444, k141_60_86, k141_21_127, k141_21_128